# De Novo Triacylglycerol Biosynthesis TG(15:0/22:5(7Z,10Z,13Z,16Z,19Z)/16:0) (SMP0151747)

Organism: Bos taurus
Category: Metabolite Pathway / Metabolic
Propagated by homology from SMP0017563

## Description
A triglyceride (TG, triacylglycerol, TAG, or triacylglyceride) is an ester derived from glycerol and three fatty acids. Triglycerides are the main constituents of body fat in humans and other animals, as well as vegetable fat. They are also present in the blood to enable the bidirectional transference of adipose fat and blood glucose from the liver, and are a major component of human skin oils. (Wikipedia) De novo biosynthesis of triglycerides is also known as the phosphatidic acid pathway, and it is mainly associated with the liver and adipose tissue. All membrane-localized enzymes are coloured dark green in the image. First, dihydroxyacetone phosphate (or glycerone phosphate) from glycolysis is used by the cytosolic enzyme glycerol-3-phosphate dehydrogenase [NAD(+)] to synthesize sn-glycerol 3-phosphate. Second, the mitochondrial outer membrane enzyme glycerol-3-phosphate acyltransferase esterifies an acyl-group to the sn-1 position of sn-glycerol 3-phosphate to form 1-acyl-sn-glycerol 3-phosphate (lysophosphatidic acid or LPA). The next three steps are localized to the endoplasmic reticulum membrane. The enzyme 1-acyl-sn-glycerol-3-phosphate acyltransferase converts LPA into phosphatidic acid (1,2-diacyl-sn-glycerol 3-phosphate) by esterifying an acyl-group to the sn-2 position of the glycerol backbone. Next, magnesium-dependent phosphatidate phosphatase catalyzes the conversion of phosphatidic acid into diacylglycerol. Last, the enzyme diacylglycerol O-acyltransferase synthesizes triacylglycerol from diacylglycerol and a fatty acyl-CoA.

## Reactions among these elements
1. Dihydroxyacetone phosphate + NADH => Glycerol 3-phosphate + NAD; catalyst: Glycerol-3-phosphate dehydrogenase [NAD(+)], cytoplasmic (GPD1)
2. Pentadecanoyl-CoA + Glycerol 3-phosphate => Coenzyme A + LysoPA(15:0/0:0); catalyst: Glycerol-3-phosphate acyltransferase (GNPAT), glycerol-3-phosphate acyltransferase
3. LysoPA(15:0/0:0) + Clupanodonoyl-CoA => Coenzyme A + PA(15:0/22:5(7Z,10Z,13Z,16Z,19Z)); catalyst: 1-Acyl-sn-glycerol-3-phosphate acyltransferase (AGPAT1)
4. PA(15:0/22:5(7Z,10Z,13Z,16Z,19Z)) + Water => DG(15:0/22:5(7Z,10Z,13Z,16Z,19Z)/0:0) + Phosphate; catalyst: Phosphatidate phosphatase

## Proteins
Glycerol-3-phosphate dehydrogenase [NAD(+)], cytoplasmic (GPD1, Q5EA88)

## Metabolites
Clupanodonoyl-CoA; Coenzyme A; DG(15:0/22:5(7Z,10Z,13Z,16Z,19Z)/0:0); Dihydroxyacetone phosphate; Glycerol 3-phosphate; Hydrogen Ion; LysoPA(15:0/0:0); NAD; NADH; PA(15:0/22:5(7Z,10Z,13Z,16Z,19Z)); Pentadecanoyl-CoA; Phosphate; TG(15:0/22:5(7Z,10Z,13Z,16Z,19Z)/16:0); Water

## References
PMID 16305752, PMID 16276094, PMID 11860120, PMID 19393038, PMID 11827942, PMID 12077321